A KEGG organism pathway
Organism: Maylandia zebra (zebra mbuna) (Eukaryotes > Animals > Fishes > other Teleostei)
Genes are placed on KEGG's reference pathway by orthology. The organism may not use every step.

Reactions:
* epsilon-Caprolactone => 6-Hydroxyhexanoic acid. epsilon-Caprolactone + H2O <=> 6-Hydroxyhexanoic acid (R03751, EC 3.1.1.17). Catalysed by gluconolactonase: rgn (101464605).
* 6-Hydroxyhexanoic acid => Adipate semialdehyde. 6-Hydroxyhexanoic acid + NADP+ <=> Adipate semialdehyde + NADPH + H+ (R05231, EC 1.1.1.2). Catalysed by alcohol dehydrogenase (NADP+): akr1a1a (101467748), akr1a1b (101476039).
* 1-Hydroxymethylnaphthalene => 1-Naphthaldehyde. 1-Hydroxymethylnaphthalene + NAD+ <=> 1-Naphthaldehyde + NADH + H+ (R06917, EC 1.1.1.1). Catalysed by S-(hydroxymethyl)glutathione dehydrogenase / alcohol dehydrogenase: 101463750, 101464246, 101485457, 101485738, 101487772, 101488040.
* (2-Naphthyl)methanol => 2-Naphthaldehyde. (2-Naphthyl)methanol + NAD+ <=> 2-Naphthaldehyde + NADH + H+ (R06927, EC 1.1.1.1). Catalysed by S-(hydroxymethyl)glutathione dehydrogenase / alcohol dehydrogenase: 101463750, 101464246, 101485457, 101485738, 101487772, 101488040.

Name of this pathway: Degradation of aromatic compounds - Maylandia zebra (zebra mbuna)
KEGG pathway mze01220
Class: Pathway map
